AGORA2 Escherichia coli O26 H11 str CVM10030: Unassigned
Organism: Escherichia coli O26 H11 str CVM10030
5 reactions and 3 genes.

reaction | equation | compartment | EC | gene rule | PMID
Propanoate:CoA ligase (AMP-forming) irreversible | ATP + proton + Propionate → Propinol adenylate + Diphosphate | cytosol | - | BC46_RS10340 | -
Propinol Adenylate:Coa Ligase (AMP-Forming) Ec:6.2.1.17 Ec:6.2.1.1 | Propinol adenylate + Coenzyme A ⇌ AMP + proton + Propanoyl-CoA | cytosol | 6.2.1.17 | BC46_RS10340 | -
ATP:(R)-Glycerate 3-Phosphotransferase Ec:2.7.1.31 | ATP + D-glycerate → 3-Phospho-D-glycerate + ADP + proton | cytosol | 2.7.1.31 | BC46_RS09205 | -
Isocitrate:NADP+ Oxidoreductase (Decarboxylating) Ec:1.1.1.42 | Isocitrate + Nicotinamide adenine dinucleotide phosphate ⇌ oxalatosuccinate(3-) + proton + Nicotinamide adenine dinucleotide phosphate - reduced | cytosol | 1.1.1.42 | BC46_RS17010 | -
Oxalosuccinate:NADP+ Oxidoreductase (Decarboxylating) Ec:1.1.1.42 | oxalatosuccinate(3-) + proton → 2-Oxoglutarate + Carbon dioxide | cytosol | 1.1.1.42 | BC46_RS17010 | -

Genes: BC46_RS17010, BC46_RS10340, BC46_RS09205